One subsystem of 1321939.6 (emmamglass/Bacterial_Pathogens_GENRE_Database), a genome-scale metabolic model of Helicobacter pylori UM037: 19 reactions and 19 genes.
The model file names no subsystems; reactions are grouped by the subsystem or pathway that their identifiers have in BiGG, VMH, KEGG or MetaCyc, so a group may be only a fragment of its pathway.
The model names genes by KEGG entries, such as hpyi:K750_04670. These are probably homologs, not this organism's own genes.

reaction | equation | compartment | EC | gene rule | PMID
sedoheptulose 7-phosphate isomerase | Sedoheptulose7-phosphate <=> D-Glycero-D-manno-heptose7-phosphate | cytosol | 5.3.1.28 | hpyi:K750_04670 | -
D-glycero-D-manno-heptose 7-phosphate kinase | ATP + D-Glycero-D-manno-heptose7-phosphate <=> ADP + H+ + D-Glycero-D-manno-heptose1-7-bisphosphate | cytosol | 2.7.1.167 | hpyi:K750_04665 | -
D-Glycero-Beta-D-Manno-Heptose 1,7-Bisphosphate 7-Phosphohydrolase | D-Glycero-D-manno-heptose1-7-bisphosphate + H2O <=> D-Glycero-D-manno-heptose1-phosphate + Phosphate | cytosol | 3.1.3.82 | hpyi:K750_04655 | -
D-glycero-D-manno-hepose 1-phosphate adenyltransferase | ATP + D-Glycero-D-manno-heptose1-phosphate => PPi + ADP-D-glycero-D-manno-heptose | cytosol | 2.7.7.70 | hpyi:K750_04665 | -
ADP-D-glycero-D-manno-heptose 6-epimerase | ADP-D-glycero-D-manno-heptose <=> ADP-L-glycero-D-manno-heptose | cytosol | 5.1.3.20 | hpyi:K750_04660 | -
D-glycero-alpha-D-manno-heptose 7-phosphate aldose-ketose-isomerase | Sedoheptulose7-phosphate <=> (5R)-5-[(1R)-1-hydroxy-2-(phosphonatooxy)ethyl]-alpha-D-lyxopyranose | cytosol | 5.3.1.28 | hpyi:K750_04670 | -
Udp-2,3-Diacylglucosamine Pyrophosphatase | H2O + UDP-2,3-bis(3-hydroxytetradecanoyl)glucosamine => 2 H+ + UMP + Lipid X | cytosol | 3.6.1.54 | hpyi:K750_06875 | -
Udp-2,3-Bis(3-Hydroxytetradecanoyl)Glucosamine:2,3-Bis-(3-Hydroxytetradecanoyl)-Alpha-D-Glucosaminyl-1-Phosphate 2,3-Bis(3-Hydroxytetradecanoyl)-Glucosaminyltransferase | UDP-2,3-bis(3-hydroxytetradecanoyl)glucosamine + Lipid X <=> Lipid A disaccharide + UDP | cytosol | 2.4.1.182 | hpyi:K750_04620 or bacc:BRDCF_p905 | -
Lipid-A 4'-Kinase | ATP + Lipid A disaccharide <=> ADP + H+ + Lipid IV(A) | cytosol | 2.7.1.130 | hpyi:K750_03230 | -
Cmp-3-Deoxy-D-Manno-Oct-2-Ulosonate:Lipid Iva 3-Deoxy-D-Manno-Oct-2-Ulosonate Transferase | Lipid IV(A) + CMP-KDO <=> KDO-lipid IV(A) + CMP + H+ | cytosol | 2.4.99.12 | hpyi:K750_06585 or hor:Hore_18890 or hhl:Halha_2401 or aace:A0U92_05830 | -
Cmp-3-Deoxy-D-Manno-Oct-2-Ulosonate:(Kdo)-Lipid Iva 3-Deoxy-D-Manno-Oct-2-Ulosonate Transferase | CMP-KDO + KDO-lipid IV(A) <=> kdo2-lipid iva + CMP + H+ | cytosol | 2.4.99.13 | hpyi:K750_06585 or hor:Hore_18890 or hhl:Halha_2401 or aace:A0U92_05830 | -
LAUROYLACYLTRAN-RXN | kdo2-lipid iva + Dodecanoyl-ACP <=> Lauroyl-KDO2-lipid IV(A) + ACP | cytosol | 2.3.1.-, 2.3.1.241 | hpyi:K750_02975 | -
(3R)-3-Hydroxymyristoyl-[Acyl-Carrier Protein]:Udp-3-O-[(3R)-3-Hydroxymyristoyl]-Alpha-D-Glucosamine N-Acetyltransferase | UDP-2,3-bis(3-hydroxytetradecanoyl)glucosamine + ACP <=> UDP-3-O-(beta-hydroxymyristoyl)-D-glucosamine + HMA | cytosol | 2.3.1.191 | hpyi:K750_07575 | -
LpxC deacetylase | UDP-3-O-(beta-hydroxymyristoyl)-N-acetylglucosamine + H2O <=> Acetate + UDP-3-O-(beta-hydroxymyristoyl)-D-glucosamine | cytosol | 3.5.1.108 | hpyi:K750_03545 | -
(R)-3-Hydroxytetradecanoly-[Acyl-Carrier-Protein]:Udp-N-Acetyl-Glucosamine 3-O-(3-Hydroxytetradecanoyl)Transferase | UDP-N-acetylglucosamine + H+ + HMA <=> UDP-3-O-(beta-hydroxymyristoyl)-N-acetylglucosamine + ACP | cytosol | 2.3.1.129 | hpyi:K750_01540 | -
2-Dehydro-3-deoxy-D-octonate-8-phosphate | H2O + Phosphoenolpyruvate + D-Arabinose5-phosphate => 3-Deoxy-D-manno-octulosonate8-phosphate + Phosphate | cytosol | 2.5.1.55, 4.1.2.16 | hpyi:K750_00160 | -
3-Deoxy-Manno-Octulosonate-8-Phosphatase | H2O + 3-Deoxy-D-manno-octulosonate8-phosphate => KDO + Phosphate | cytosol | 3.1.3.45 | hpyi:K750_00275 | -
CTP:3-deoxy-D-manno-octulosonate cytidylyltransferase | CTP + KDO => CMP-KDO + PPi + H+ | cytosol | 2.7.7.38 | hpyi:K750_07350 | -
D-Glycero-Alpha-D-Manno-Heptose 1,7-Bisphosphate 7-Phosphohydrolase | (5R)-5-[(1R)-1-hydroxy-2-(phosphonatooxy)ethyl]-1-O-phosphonato-alpha-D-lyxopyranose + H2O <=> 1-O-phosphonato-D-glycero-alpha-D-manno-heptopyranose + Phosphate | cytosol | 3.1.3.83 | hpyi:K750_04655 | -

Genes: hpyi:K750_06585, hor:Hore_18890, hhl:Halha_2401, aace:A0U92_05830, hpyi:K750_03545, hpyi:K750_04670, hpyi:K750_04620, bacc:BRDCF_p905, hpyi:K750_06875, hpyi:K750_00160, hpyi:K750_04655, hpyi:K750_04660, hpyi:K750_04665, hpyi:K750_03230, hpyi:K750_02975, hpyi:K750_00275, hpyi:K750_07575, hpyi:K750_07350, hpyi:K750_01540

Subsystem: Lipopolysaccharide biosynthesis